One subsystem of AedesFastafaa_SEED_model (natJimenez/eukaryo_methods), a genome-scale metabolic model of an organism or community that the file does not name: 12 reactions.
The model file names no subsystems; reactions are grouped by the subsystem or pathway that their identifiers have in BiGG, VMH, KEGG or MetaCyc, so a group may be only a fragment of its pathway.

reaction | equation | compartment | EC | gene rule | PMID
(3R)-3-hydroxypalmitoyl-[acyl-carrier protein] hydro-lyase (hexadec-2-enoyl-[acyl-carrier protein]-forming) | O-(S-3R-hydroxyhexadecanoylpantetheine-4'-phosphoryl)-L-serine residue <=> H2O + H+ + (2E)-Hexadecenoyl-[acp] | stroma_0 | 4.2.1.61 | unknown gene | -
trans hexadecenoyl acp reductase d0 | NADH + H+ + (2E)-Hexadecenoyl-[acp] <=> NAD + Palmitoyl-ACP | stroma_0 | 1.3.1.9 | unknown gene | -
fatty-acyl-ACP hydrolase | H2O + Palmitoyl-ACP <=> Palmitate + ACP | stroma_0 | 3.1.2.14 | unknown gene | -
3-oxo-palmitoyl-[acyl-carrier protein] synthase | Malonyl-acyl-carrierprotein- + Myristoyl-ACP <=> CO2 + 3-oxohexadecanoyl-acp + ACP | stroma_0 | 2.3.1.41 | unknown gene | -
3-oxo-palmitoyl-[acyl-carrier protein] reductase | NADP + O-(S-3R-hydroxyhexadecanoylpantetheine-4'-phosphoryl)-L-serine residue <=> NADPH + H+ + 3-oxohexadecanoyl-acp | stroma_0 | 1.1.1.100 | unknown gene | -
3-oxo-stearoyl-[acyl-carrier protein] synthase | 2 H+ + Malonyl-CoA + Palmitoyl-ACP <=> CoA + CO2 + 3-Oxostearoyl-[acp] | stroma_0 | 2.3.1.41 | unknown gene | -
beta hydroxydecanoyl thioester dehydrase d0 | (R)-3-Hydroxydecanoyl-[acyl-carrier protein] <=> H2O + O-(S-2E-decenoylpantetheine-4'-phosphoryl)-L-serine residue | stroma_0 | 4.2.1.60 | unknown gene | -
trans-delta2-decenoyl-[acp]-reductase | NAD + Decanoyl-ACP <=> NADH + H+ + O-(S-2E-decenoylpantetheine-4'-phosphoryl)-L-serine residue | stroma_0 | 1.3.1.9 | unknown gene | -
acetoacetyl-[acyl-carrier protein] reductase | NADPH + H+ + Acetoacetyl-ACP <=> NADP + Beta-3-hydroxybutyryl-ACPs | stroma_0 | 1.1.1.100 | unknown gene | -
3-oxo-octanoyl-[acyl-carrier protein] reductase | NADP + 3-Hydroxy-octanoyl-ACPs <=> NADPH + H+ + 3-oxooctanoyl-acp | stroma_0 | 1.1.1.100 | unknown gene | -
crotonyl-[acp] reductase | NADH + H+ + Crotonyl-ACPs <=> NAD + Butyryl-ACP | stroma_0 | 1.3.1.9 | unknown gene | -
trans tetradec 2 enoyl acp reductase d0 | NAD + Myristoyl-ACP <=> NADH + 2 H+ + (2E)-Tetradecenoyl-[acp] | stroma_0 | 1.3.1.9 | unknown gene | -

Subsystem: superpathway of fatty acid biosynthesis II (plant)